Galactose metabolism - Mycobacterium tuberculosis CDC1551
KEGG pathway mtc00052
Organism: Mycobacterium tuberculosis CDC1551 (Prokaryotes > Bacteria > Actinomycetota > Mycobacterium)
Genes are placed on KEGG's reference pathway by orthology. The organism may not use every step.
Class: Metabolism > Carbohydrate metabolism

UDP-Galf biosynthesis, UDP-Glc => UDP-Galf (module M01004, complete in this genome):
1) UDP-glucose <=> UDP-alpha-D-galactose (R00291, EC 5.1.3.2). Catalysed by UDP-glucose 4-epimerase: MT0522, MT3736.
2) UDP-alpha-D-galactose <=> UDP-alpha-D-galactofuranose (R00505, EC 5.4.99.9). Catalysed by UDP-galactopyranose mutase: glf (MT3916).

Further reactions:
- alpha-D-Galactose => alpha-D-Galactose 1-phosphate. ATP + alpha-D-Galactose <=> ADP + alpha-D-Galactose 1-phosphate (R01092, EC 2.7.1.6). Catalysed by galactokinase: galK (MT0648).
- D-Tagatose 6-phosphate <=> D-Tagatose 1,6-bisphosphate. D-Tagatose 6-phosphate + ATP <=> D-Tagatose 1,6-bisphosphate + ADP (R03236, EC 2.7.1.11). Catalysed by 6-phosphofructokinase 2: MT2088; ATP-dependent phosphofructokinase / diphosphate-dependent phosphofructokinase: pfkA (MT3090).
- D-Tagatose 6-phosphate <=> D-Tagatose 1,6-bisphosphate. CTP + D-Tagatose 6-phosphate <=> CDP + D-Tagatose 1,6-bisphosphate (R03237, EC 2.7.1.11). Catalysed by 6-phosphofructokinase 2: MT2088.
- D-Tagatose 6-phosphate <=> D-Tagatose 1,6-bisphosphate. UTP + D-Tagatose 6-phosphate <=> UDP + D-Tagatose 1,6-bisphosphate (R03238, EC 2.7.1.11). Catalysed by 6-phosphofructokinase 2: MT2088.
- D-Tagatose 6-phosphate <=> D-Tagatose 1,6-bisphosphate. ITP + D-Tagatose 6-phosphate <=> IDP + D-Tagatose 1,6-bisphosphate (R03239, EC 2.7.1.11). Catalysed by 6-phosphofructokinase 2: MT2088.
- alpha-D-Glucose <=> alpha-D-Glucose 6-phosphate. ATP + alpha-D-Glucose <=> ADP + alpha-D-Glucose 6-phosphate (R01786, EC 2.7.1.2). Catalysed by glucokinase: MT0679.
- Sucrose => D-Glucose + D-Fructose. Sucrose + H2O <=> D-Fructose + D-Glucose (R00801, EC 3.2.1.20). Catalysed by alpha-glucosidase: MT2547.
- D-Glucose 1-phosphate <=> UDP-glucose. UTP + D-Glucose 1-phosphate <=> Diphosphate + UDP-glucose (R00289, EC 2.7.7.9). Catalysed by UTP--glucose-1-phosphate uridylyltransferase: galU (MT1022).
- D-Glucose 1-phosphate <=> alpha-D-Glucose 6-phosphate (R00959, EC 5.4.2.2). Catalysed by phosphoglucomutase: pgmA (MT3153).

Modules complete in this genome:
- UDP-Galf biosynthesis, UDP-Glc => UDP-Galf (M01004)
